One subsystem of 978 (emmaatlls/git_repository_emma), a genome-scale metabolic model of an organism or community that the file does not name: 8 reactions and 11 genes.
The model file names no subsystems; reactions are grouped by the subsystem or pathway that their identifiers have in BiGG, VMH, KEGG or MetaCyc, so a group may be only a fragment of its pathway.

- Creatinine + H2O + H+ → N Methylhydantoin + Ammonium in the cytosol. Creatinine iminohydrolase, encoded by JMOCGI_01218.
- ATP + 2 H2O + N Methylhydantoin → N Carbamoylsarcosine + ADP + 2 H+ + Phosphate in the cytosol. N methylhydantoinase  ATP hydrolysing, encoded by JMOCGI_01138 and JMOCGI_01139.
- N Carbamoylsarcosine + H2O + 2 H+ → CO2 + Ammonium + Sarcosine in the cytosol. N carbamoylsarcosine amidohydrolase, encoded by JMOCGI_02574.
- N,N-Dimethylglycine + H2O + NAD+ ⇌ Formaldehyde + H+ + NADH + Sarcosine in the cytosol. Dimethylglycine dehydrogenase, encoded by JMOCGI_02206 and JMOCGI_03813.
- O2 + Sarcosine + 5,6,7,8-Tetrahydrofolate → Glycine + Hydrogen peroxide + 5,10-Methylenetetrahydrofolate in the cytosol. Sarcosine oxidase  tetrahydrofolate dependent, encoded by JMOCGI_02216 and JMOCGI_02217 and JMOCGI_02218.
- Glycine betaine + H2O + O2 → N,N-Dimethylglycine + Formaldehyde + Hydrogen peroxide in the cytosol. Glycine betaine demethylase, encoded by JMOCGI_03459.
- Gamma-glutamyl-gamma-butyraldehyde + H2O + NAD+ ⇌ Gamma-glutamyl-gamma aminobutyric acid + 2 H+ + NADH in the cytosol. Gamma glutamyl gamma aminobutyric acid dehydrogenase, no gene assigned.
- Putrescine + Pyruvate → 4-Aminobutanal + L-Alanine in the cytosol. Putrescine Transaminase  pyruvate, encoded by JMOCGI_04441.

Genes: JMOCGI_02574, JMOCGI_01218, JMOCGI_02206, JMOCGI_03813, JMOCGI_03459, JMOCGI_01138, JMOCGI_01139, JMOCGI_04441, JMOCGI_02216, JMOCGI_02217, JMOCGI_02218

Subsystem: Alternate Carbon and Nitrogen source, Amines and Polyamines Metabolism